# Cardiolipin Biosynthesis CL(a-13:0/i-15:0/a-17:0/i-16:0)[rac] (SMP0507402)

Organism: Mus musculus
Category: Metabolite Pathway / Metabolic

## Reactions among these elements
1. Dihydroxyacetone phosphate + NADH => Glycerol 3-phosphate + NAD; enzyme: Glycerol-3-phosphate dehydrogenase [NAD(+)], cytoplasmic (Gpd1)
2. Anteisotridecanoyl-CoA + Glycerol 3-phosphate => Coenzyme A + LysoPA(a-13:0/0:0); enzyme: Glycerol-3-phosphate acyltransferase
3. LysoPA(a-13:0/0:0) + Isopentadecanoyl-CoA => PA(a-13:0/i-15:0) + Coenzyme A; enzyme: 1-Acyl-sn-glycerol-3-phosphate acyltransferase epsilon
4. Cytidine triphosphate + PA(a-13:0/i-15:0) => Pyrophosphate + CDP-DG(a-13:0/i-15:0); enzyme: Phosphatidate cytidylyltransferase 2
5. CDP-DG(a-13:0/i-15:0) + Glycerol 3-phosphate => PGP(a-13:0/i-15:0) + Cytidine monophosphate; enzyme: CDP-diacylglycerol--glycerol-3-phosphate 3-phosphatidyltransferase, mitochondrial

## Proteins
Glycerol-3-phosphate dehydrogenase [NAD(+)], cytoplasmic (Gpd1, P13707); Glycerol-3-phosphate dehydrogenase [NAD(+)], cytoplasmic (Gpd1, Q5DTS5); 1-Acyl-sn-glycerol-3-phosphate acyltransferase epsilon (Agpat5, Q9D1E8); 1-acyl-sn-glycerol-3-phosphate acyltransferase epsilon (Agpat5, Q8CGN6); Phosphatidate cytidylyltransferase 2 (Cds2, Q99L43); Phosphatidate cytidylyltransferase 2 (Cds2, Q6NSU1); CDP-diacylglycerol--glycerol-3-phosphate 3-phosphatidyltransferase, mitochondrial (Pgs1, Q8BHF7); CDP-diacylglycerol--glycerol-3-phosphate 3-phosphatidyltransferase, mitochondrial (Pgs1, Q8R4R7); Phosphatidylglycerophosphatase and protein-tyrosine phosphatase 1 (Ptpmt1, Q66GT5); Phosphatidylglycerophosphatase and protein-tyrosine phosphatase 1 (Ptpmt1, Q9D622); Glycerol-3-phosphate acyltransferase; Cardiolipin synthase

## Genes in the diagram
Gpam, Crls1

## Metabolites
Anteisotridecanoyl-CoA; CDP-DG(a-13:0/i-15:0); CDP-DG(a-17:0/i-16:0); Coenzyme A; Cytidine monophosphate; Cytidine triphosphate; Dihydroxyacetone phosphate; Glycerol 3-phosphate; Hydrogen Ion; Isopentadecanoyl-CoA; LysoPA(a-13:0/0:0); NAD; NADH; PA(a-13:0/i-15:0); PG(16:0/16:0); PGP(a-13:0/i-15:0); Phosphate; Pyrophosphate; Water

## Summary
Cardiolipin (CL) is an important component of the inner mitochondrial membrane where it constitutes about 20% of the total lipid composition. It is essential for the optimal function of numerous enzymes that are involved in mitochondrial energy metabolism (Wikipedia). Cardiolipin biosynthesis occurs mainly in the mitochondria, but there also exists an alternative synthesis route for CDP-diacylglycerol that takes place in the endoplasmic reticulum. This second route may supplement this pathway. All membrane-localized enzymes are coloured dark green in the image. First, dihydroxyacetone phosphate (or glycerone phosphate) from glycolysis is used by the cytosolic enzyme glycerol-3-phosphate dehydrogenase [NAD(+)] to synthesize sn-glycerol 3-phosphate. Second, the mitochondrial outer membrane enzyme glycerol-3-phosphate acyltransferase esterifies an acyl-group to the sn-1 position of sn-glycerol 3-phosphate to form 1-acyl-sn-glycerol 3-phosphate (lysophosphatidic acid or LPA). Third, the enzyme 1-acyl-sn-glycerol-3-phosphate acyltransferase converts LPA into phosphatidic acid (PA or 1,2-diacyl-sn-glycerol 3-phosphate) by esterifying an acyl-group to the sn-2 position of the glycerol backbone. PA is then transferred to the inner mitochondrial membrane to continue cardiolipin synthesis. Fourth, magnesium-dependent phosphatidate cytidylyltransferase catalyzes the conversion of PA into CDP-diacylglycerol. Fifth, CDP-diacylglycerol--glycerol-3-phosphate 3-phosphatidyltransferase synthesizes phosphatidylglycerophosphate (PGP). Sixth, phosphatidylglycerophosphatase and protein-tyrosine phosphatase dephosphorylates PGP to form phosphatidylglycerol (PG). Last, cardiolipin synthase catalyzes the synthesis of cardiolipin by transferring a phosphatidyl group from a second CDP-diacylglycerol to PG. It requires a divalent metal cation cofactor.

## References
PMID 3027100, PMID 3755721, PMID 3015943, PMID 1721057, PMID 16682971, PMID 16141072